Tryptophan metabolism in Enterococcus faecalis T3
Subsystem of AGORA2 Enterococcus faecalis T3, a genome-scale metabolic model of Enterococcus faecalis T3, version 2.01. It holds 6 reactions and 5 genes.

reaction | equation | compartment | EC | gene rule | PMID
3HXKYNDCL: 3-Hydroxykynurenamine Decarboxy-Lyase | 3-hydroxy-L-kynurenine + H+ → 3-Hydroxykynurenamine + CO2 | cytosol | 1.1.1.59 | WP_002355939.1 | -
ACACT1r: Acetyl Coenzyme A C-Acetyltransferase | 2 Acetyl-CoA ⇌ Acetoacetyl-CoA + CoA | cytosol | 2.3.1.9 | - | -
FEDHPNTOR: 5-(2-Formylethyl)-4,6-dihydroxypicolinate: NADP+ Oxidoreductase | 5-(beta-Formylethyl)-4,6-dihydroxypicolinate + H2O + NADP+ ⇌ 5-(beta-Carboxyethyl)-4,6-dihydroxypicolinate + 2 H+ + NADPH | cytosol | - | EFCG_RS12180 or WP_002381968.1 | -
FEDHPOR: 5-(2-Formylethyl)-4,6-dihydroxypicolinate: NAD+ Oxidoreductase | 5-(beta-Formylethyl)-4,6-dihydroxypicolinate + H2O + NAD+ ⇌ 5-(beta-Carboxyethyl)-4,6-dihydroxypicolinate + 2 H+ + NADH | cytosol | - | EFCG_RS12180 or WP_002381968.1 | -
HACL: 3-Hydroxyanthranilate carboxylyase | 3-hydroxyanthranilate ⇌ 2-Aminophenol + CO2 | cytosol | - | WP_002355939.1 | -
HMR_4227: Catalase | 2 3-hydroxyanthranilate + 4 O2 → Cinnavalininate + 2 Hydrogen peroxide + 4 H+ + 2 superoxide | cytosol | 1.11.1.6 | WP_002361838.1 or EFCG_RS13920 | -

Genes: WP_002355939.1, EFCG_RS12180, WP_002381968.1, WP_002361838.1, EFCG_RS13920